iCN718 strain model 470.1574, a genome-scale metabolic model of Acinetobacter baumannii strain 470.1574: subsystems with one or two reactions

Galactose metabolism
- UDPglucose <=> UDPgalactose in the cytosol. UDPglucose 4-epimerase (EC 5.1.3.2), encoded by ABAYE1562.

Ascorbate and aldarate metabolism
- D Glucurone C6H8O6 + 2 H2O + NAD+ <=> D-Glucarate + 3 H+ + NADH in the cytosol. Aldehyde dehydrogenase  D Glucuronolactone  NADH (EC 1.2.1.3), encoded by ABAYE1028 or ABAYE1460.

Inositol metabolism
- CoA + Malonate semialdehyde + NAD+ => Acetyl-CoA + CO2 + NADH in the cytosol. Methylmalonate-semialdehyde dehydrogenase (malonic semialdehyde) (EC 1.2.1, 1.2.1.18, 1.2.1.27), encoded by ABAYE1296 or ABAYE3768.

Taurine and hypotaurine metabolism
- 2-Oxoglutarate + O2 + Taurine C2H7NO3S => Aminoacetaldehyde + CO2 + H+ + Sulfite + Succinate in the cytosol. Taurine dioxygenase (EC 1.14.11.17), encoded by ABAYE2209.

D-Glutamine and D-glutamate metabolism
- D glutamine => D-Glutamate + Ammonium in the cytosol. GMNA, encoded by ABAYE2832 or ABAYE2188.
- D-Glutamate <=> L-Glutamate in the cytosol. Glutamate racemase (EC 5.1.1.3), encoded by ABAYE0082 or ABAYE3395.

D-Alanine metabolism
- L-Alanine <=> D-Alanine in the cytosol. Alanine racemase (EC 5.1.1.1), encoded by ABAYE1380 or ABAYE3773.
- 2 D-Alanine + ATP C10H12N5O13P3 => ADP C10H12N5O10P2 + D-Alanyl-D-alanine + H+ + Phosphate in the cytosol. D-alanine-D-alanine ligase (reversible) (EC 6.3.2.4), encoded by ABAYE0150.

Coenzymes and prosthetic groups
- 7,8-Dihydrofolate + NADP+ => Folate + NADPH in the cytosol. Folate reductase (EC 1.5.1.3), encoded by ABAYE3315 or ABAYE3644.

Biomass and maintenance functions
- ATP C10H12N5O13P3 + H2O => ADP C10H12N5O10P2 + H+ + Phosphate in the cytosol. ATP maintenance requirement (EC 3.6.1.15, 3.6.1.3, 3.6.1.5), no gene assigned.
- 46 ATP C10H12N5O13P3 + 0.03 Cav c + 0.02 Lipids c + 0.005 Lps c + 0.027 Peptido + 0.04 Phospholipid c + 0.6 protein + 0.19 RNA c => 46 ADP C10H12N5O10P2 + Biomass: total + 46 Phosphate in the cytosol. BIOMASS__3, no gene assigned.

IMAL transport
- H+ [extracellular space] + Maltose C12H22O11 [extracellular space] => H+ [cytosol] + Maltose C12H22O11 [cytosol]. Maltose transport in via proton symport, no gene assigned.

FRU transport
- D-Fructose [extracellular space] + Phosphoenolpyruvate [cytosol] => D-Fructose 1-phosphate [cytosol] + Pyruvate [cytosol]. D-fructose transport via PEP:Pyr PTS, no gene assigned.

GLC transport
- ATP C10H12N5O13P3 [cytosol] + D-Glucose [extracellular space] + H2O [cytosol] => ADP C10H12N5O10P2 [cytosol] + D-Glucose [cytosol] + H+ [cytosol] + Phosphate [cytosol]. D-glucose transport via ABC system (EC 3.6.3.17), no gene assigned.

GLUC transport
- D Gluconate C6H11O7 [extracellular space] + H+ [extracellular space] => D Gluconate C6H11O7 [cytosol] + H+ [cytosol]. D gluconate transport via proton symport, no gene assigned.

MLT transport
- ATP C10H12N5O13P3 [cytosol] + H2O [cytosol] + Maltose C12H22O11 [extracellular space] => ADP C10H12N5O10P2 [cytosol] + H+ [cytosol] + Maltose C12H22O11 [cytosol] + Phosphate [cytosol]. Maltose transport via ABC system (EC 3.6.3.19), no gene assigned.

MNT transport
- D-Mannitol [extracellular space] + Phosphoenolpyruvate [cytosol] => D-Mannitol 1-phosphate [cytosol] + Pyruvate [cytosol]. Mannitol transport via PEP:Pyr PTS, no gene assigned.

NAGA transport
- N-Acetyl-D-glucosamine [extracellular space] + Phosphoenolpyruvate [cytosol] => N-Acetyl-D-glucosamine 6-phosphate [cytosol] + Pyruvate [cytosol]. N-Acetyl-D-glucosamine transport via PEP:Pyr PTS, no gene assigned.

SUC transport
- ATP C10H12N5O13P3 [cytosol] + H2O [cytosol] + Sucrose C12H22O11 [extracellular space] => ADP C10H12N5O10P2 [cytosol] + H+ [cytosol] + Phosphate [cytosol] + Sucrose C12H22O11 [cytosol]. Sucrose transport in via ABC transport, no gene assigned.

TRE transport
- H+ [extracellular space] + Trehalose [extracellular space] => H+ [cytosol] + Trehalose [cytosol]. Trehalose transport in via proton symporter, no gene assigned.

2PG transport
- D-Glycerate 2-phosphate [extracellular space] + H+ [extracellular space] => D-Glycerate 2-phosphate [cytosol] + H+ [cytosol]. D Glycerate 2 phosphate transport inout via proton symport, no gene assigned.

3PG transport
- 3-Phospho-D-glycerate [extracellular space] + H+ [extracellular space] => 3-Phospho-D-glycerate [cytosol] + H+ [cytosol]. 3 Phospho D glycerate transport inout via proton symport, no gene assigned.

AKG transport
- 2-Oxoglutarate [extracellular space] + H+ [extracellular space] => 2-Oxoglutarate [cytosol] + H+ [cytosol]. 2 oxoglutarate reversible transport via symport, encoded by ABAYE0815.

CIT transport
- Citrate [extracellular space] + H+ [extracellular space] => Citrate [cytosol] + H+ [cytosol]. Citrate reversible transport via symport, no gene assigned.

FORMATE transport
- Formate [extracellular space] => Formate [cytosol]. Formate transport via diffusion, no gene assigned.

ICIT transport
- H+ [extracellular space] + Isocitrate [extracellular space] => H+ [cytosol] + Isocitrate [cytosol]. Isocitrate transport inout via proton symport, no gene assigned.

MAL transport
- 2 H+ [extracellular space] + L-Malate [extracellular space] => 2 H+ [cytosol] + L-Malate [cytosol]. Malate transport via proton symport (2 H), encoded by ABAYE1360 or ABAYE1202.
- L-Malate [cytosol] + Succinate [extracellular space] <=> L-Malate [extracellular space] + Succinate [cytosol]. SUCMALt, no gene assigned.

SUCC transport
- H+ [extracellular space] + Succinate [extracellular space] => H+ [cytosol] + Succinate [cytosol]. Succinate transport via proton symport, encoded by ABAYE2858.
- ATP C10H12N5O13P3 [cytosol] + H2O [cytosol] + Succinate [extracellular space] => ADP C10H12N5O10P2 [cytosol] + H+ [cytosol] + Phosphate [cytosol] + Succinate [cytosol]. Succinate transport via ABC system, no gene assigned.

GLYCOLATE transport
- Glycolate C2H3O3 [extracellular space] => Glycolate C2H3O3 [cytosol]. Glycolate transport via diffusion, no gene assigned.

NO3 transport
- Nitrate [extracellular space] => Nitrate [cytosol]. Nitrate transport, extracellular, encoded by ABAYE1150 or ABAYE1725 or ABAYE1768 or ABAYE1785.

PI transport
- 3 Sodium [extracellular space] + Phosphate [extracellular space] => 3 Sodium [cytosol] + Phosphate [cytosol]. Phosphate transport in/out via three Na+ symporter, encoded by ABAYE3171.

SLF transport
- ATP C10H12N5O13P3 [cytosol] + H2O [cytosol] + Sulfate [extracellular space] => ADP C10H12N5O10P2 [cytosol] + H+ [cytosol] + Phosphate [cytosol] + Sulfate [cytosol]. Sulfate transport via ABC system (EC 3.6.3.25), encoded by ABAYE0928 and ABAYE0926 and ABAYE0930 and ABAYE0927.

ASP transport
- L-Aspartate [extracellular space] + ATP C10H12N5O13P3 [cytosol] + H2O [cytosol] => ADP C10H12N5O10P2 [cytosol] + L-Aspartate [cytosol] + H+ [cytosol] + Phosphate [cytosol]. L-aspartate transport via ABC system (EC 3.6.3.21), encoded by artP [ABAYE2158] and ABAYE2160 and ABAYE2161 and ABAYE2159.
- L-Aspartate [extracellular space] + H+ [extracellular space] => L-Aspartate [cytosol] + H+ [cytosol]. L aspartate reversible transport via proton symport, encoded by ABAYE3346.

CYS transport
- ATP C10H12N5O13P3 [cytosol] + L-Cysteine [extracellular space] + H2O [cytosol] => ADP C10H12N5O10P2 [cytosol] + L-Cysteine [cytosol] + H+ [cytosol] + Phosphate [cytosol]. L-cysteine transport via ABC system (EC 3.6.3.21), no gene assigned.
- L-Cysteine [extracellular space] + H+ [extracellular space] => L-Cysteine [cytosol] + H+ [cytosol]. L cysteine reversible transport via proton symport, no gene assigned.

DALA transport
- D-Alanine [extracellular space] + H+ [extracellular space] => D-Alanine [cytosol] + H+ [cytosol]. D-alanine transport via proton symport, no gene assigned.

DGLU transport
- D-Glutamate [extracellular space] + H+ [extracellular space] => D-Glutamate [cytosol] + H+ [cytosol]. D glutamate transport in via proton symport, no gene assigned.

HIS transport
- ATP C10H12N5O13P3 [cytosol] + H2O [cytosol] + L-Histidine [extracellular space] => ADP C10H12N5O10P2 [cytosol] + H+ [cytosol] + L-Histidine [cytosol] + Phosphate [cytosol]. L-histidine transport via ABC system (EC 3.6.3.21), encoded by ABAYE1177 or ABAYE1180 or ABAYE1179 or ABAYE1178.
- H+ [extracellular space] + L-Histidine [extracellular space] => H+ [cytosol] + L-Histidine [cytosol]. L histidine reversible transport via proton symport, no gene assigned.

ILE transport
- ATP C10H12N5O13P3 [cytosol] + H2O [cytosol] + L-Isoleucine [extracellular space] => ADP C10H12N5O10P2 [cytosol] + H+ [cytosol] + L-Isoleucine [cytosol] + Phosphate [cytosol]. L-isoleucine transport via ABC system, no gene assigned.
- H+ [extracellular space] + L-Isoleucine [extracellular space] => H+ [cytosol] + L-Isoleucine [cytosol]. L isoleucine reversible transport via proton symport, encoded by ABAYE1619.

LEU transport
- ATP C10H12N5O13P3 [cytosol] + H2O [cytosol] + L-Leucine [extracellular space] => ADP C10H12N5O10P2 [cytosol] + H+ [cytosol] + L-Leucine [cytosol] + Phosphate [cytosol]. L-leucine transport via ABC system, no gene assigned.
- H+ [extracellular space] + L-Leucine [extracellular space] => H+ [cytosol] + L-Leucine [cytosol]. L leucine reversible transport via proton symport, encoded by ABAYE1619.

LYS transport
- ATP C10H12N5O13P3 [cytosol] + H2O [cytosol] + L-Lysine [extracellular space] => ADP C10H12N5O10P2 [cytosol] + H+ [cytosol] + L-Lysine [cytosol] + Phosphate [cytosol]. L-lysine transport via ABC system (EC 3.6.3.21), encoded by ABAYE2253.
- H+ [extracellular space] + L-Lysine [cytosol] <=> H+ [cytosol] + L-Lysine [extracellular space]. L lysine transport out via proton antiport reversible, encoded by ABAYE0237 or ABAYE2263 or ABAYE2673 or ABAYE1306.

MET transport
- ATP C10H12N5O13P3 [cytosol] + H2O [cytosol] + L-Methionine [extracellular space] => ADP C10H12N5O10P2 [cytosol] + H+ [cytosol] + L-Methionine [cytosol] + Phosphate [cytosol]. L-methionine transport via ABC system, encoded by (ABAYE1365 or ABAYE2168 or ABAYE2167 or ABAYE2638) and (ABAYE2170 or ABAYE1363).
- H+ [extracellular space] + L-Methionine [extracellular space] => H+ [cytosol] + L-Methionine [cytosol]. L methionine reversible transport via proton symport, no gene assigned.

PHE transport
- H+ [extracellular space] + L-Phenylalanine [extracellular space] => H+ [cytosol] + L-Phenylalanine [cytosol]. L phenylalanine reversible transport via proton symport, encoded by ABAYE1600 and (ABAYE1031 or ABAYE0069 or ABAYE0720).
- L-Phenylalanine [extracellular space] => L-Phenylalanine [cytosol]. L-phenylalanine transport via diffusion (extracellular to cytosol), no gene assigned.

SER transport
- ATP C10H12N5O13P3 [cytosol] + H2O [cytosol] + L-Serine [extracellular space] => ADP C10H12N5O10P2 [cytosol] + H+ [cytosol] + Phosphate [cytosol] + L-Serine [cytosol]. L-serine transport via ABC system, no gene assigned.
- H+ [extracellular space] + L-Serine [extracellular space] => H+ [cytosol] + L-Serine [cytosol]. L serine reversible transport via proton symport, no gene assigned.

THR transport
- ATP C10H12N5O13P3 [cytosol] + H2O [cytosol] + L-Threonine [extracellular space] => ADP C10H12N5O10P2 [cytosol] + H+ [cytosol] + Phosphate [cytosol] + L-Threonine [cytosol]. L-threonine transport via ABC system, no gene assigned.
- H+ [extracellular space] + L-Threonine [extracellular space] => H+ [cytosol] + L-Threonine [cytosol]. L threonine reversible transport via proton symport, no gene assigned.

TRP transport
- H+ [extracellular space] + L-Tryptophan [extracellular space] => H+ [cytosol] + L-Tryptophan [cytosol]. L tryptophan reversible transport via proton symport, encoded by ABAYE1031 or ABAYE0069 or ABAYE0720.

TYR transport
- H+ [extracellular space] + L-Tyrosine [extracellular space] => H+ [cytosol] + L-Tyrosine [cytosol]. L tyrosine reversible transport via proton symport, encoded by ABAYE1031 or ABAYE0069 or ABAYE0720.
- L-Tyrosine [extracellular space] => L-Tyrosine [cytosol]. L-tyrosine transport, no gene assigned.

VAL transport
- ATP C10H12N5O13P3 [cytosol] + H2O [cytosol] + L-Valine [extracellular space] => ADP C10H12N5O10P2 [cytosol] + H+ [cytosol] + Phosphate [cytosol] + L-Valine [cytosol]. L-valine transport via ABC system, no gene assigned.
- H+ [extracellular space] + L-Valine [extracellular space] => H+ [cytosol] + L-Valine [cytosol]. L valine reversible transport via proton symport, encoded by ABAYE1619.

DSER transport
- H+ [extracellular space] + D-Serine [extracellular space] => H+ [cytosol] + D-Serine [cytosol]. D-serine transport via proton symport, no gene assigned.

ORN transport
- ATP C10H12N5O13P3 [cytosol] + H2O [cytosol] + Ornithine [extracellular space] => ADP C10H12N5O10P2 [cytosol] + H+ [cytosol] + Ornithine [cytosol] + Phosphate [cytosol]. Ornithine transport via ABC system (EC 3.6.3.21), encoded by ABAYE2253.

PTRC transport
- ATP C10H12N5O13P3 [cytosol] + H2O [cytosol] + Putrescine [extracellular space] => ADP C10H12N5O10P2 [cytosol] + H+ [cytosol] + Phosphate [cytosol] + Putrescine [cytosol]. Putrescine transport via ABC system (EC 3.6.3.31), no gene assigned.

SPRMD transport
- ATP C10H12N5O13P3 [cytosol] + H2O [cytosol] + Spermidine [extracellular space] => ADP C10H12N5O10P2 [cytosol] + H+ [cytosol] + Phosphate [cytosol] + Spermidine [cytosol]. Spermidine transport via ABC system (EC 3.6.3.31), no gene assigned.

UREA transport
- Urea CH4N2O [extracellular space] => Urea CH4N2O [cytosol]. Urea transport via facilitate diffusion, no gene assigned.

CHOLINE transport
- Choline C5H14NO [extracellular space] + H+ [extracellular space] => Choline C5H14NO [cytosol] + H+ [cytosol]. Choline transport via proton symport, encoded by ABAYE2963 or (ABAYE2864 or ABAYE2865 or ABAYE0190).

ADN transport
- Adenosine [extracellular space] + H+ [extracellular space] => Adenosine [cytosol] + H+ [cytosol]. Adenosine transport in via proton symport, no gene assigned.

CYTD transport
- Cytidine [extracellular space] + H+ [extracellular space] => Cytidine [cytosol] + H+ [cytosol]. Cytidine transport in via proton symport, no gene assigned.

DA transport
- Deoxyadenosine [extracellular space] + H+ [extracellular space] => Deoxyadenosine [cytosol] + H+ [cytosol]. Deoxyadenosine transport in via proton symport, no gene assigned.

DC transport
- Deoxycytidine [extracellular space] + H+ [extracellular space] => Deoxycytidine [cytosol] + H+ [cytosol]. Deoxycytidine transport in via proton symport, no gene assigned.

DG transport
- Deoxyguanosine [extracellular space] + H+ [extracellular space] => Deoxyguanosine [cytosol] + H+ [cytosol]. Deoxyguanosine transport in via proton symport, no gene assigned.

DT transport
- H+ [extracellular space] + Thymidine C10H14N2O5 [extracellular space] => H+ [cytosol] + Thymidine C10H14N2O5 [cytosol]. Thymidine transport in via proton symport, no gene assigned.

DU transport
- Deoxyuridine [extracellular space] + H+ [extracellular space] => Deoxyuridine [cytosol] + H+ [cytosol]. Deoxyuridine transport in via proton symport, no gene assigned.

GSN transport
- Guanosine [extracellular space] + H+ [extracellular space] => Guanosine [cytosol] + H+ [cytosol]. Guanosine transport in via proton symport, no gene assigned.

URI transport
- H+ [extracellular space] + Uridine [extracellular space] => H+ [cytosol] + Uridine [cytosol]. Uridine transport in via proton symport, no gene assigned.

XAN transport
- H+ [extracellular space] + Xanthine [extracellular space] => H+ [cytosol] + Xanthine [cytosol]. Xanthine transport in via proton symport, encoded by ABAYE0645.

URA transport
- H+ [extracellular space] + Uracil [extracellular space] => H+ [cytosol] + Uracil [cytosol]. Uracil transport in via proton symport, encoded by ABAYE0027.

TR transport
- ATP C10H12N5O13P3 [cytosol] + H2O [cytosol] + Taurine C2H7NO3S [extracellular space] => ADP C10H12N5O10P2 [cytosol] + H+ [cytosol] + Phosphate [cytosol] + Taurine C2H7NO3S [cytosol]. Taurine transport via ABC system (EC 3.6.3.36), encoded by tauB [ABAYE2211] or ABAYE2210 or ABAYE2212 or ((ABAYE3841 or ABAYE3840) and ABAYE3843 and ssuB [ABAYE3844]).

ETHA transport
- Ethanolamine [extracellular space] + H+ [extracellular space] => Ethanolamine [cytosol] + H+ [cytosol]. Ethanolamine transport inout via proton symport, no gene assigned.

BETAINE transport
- ATP C10H12N5O13P3 [cytosol] + Glycine betaine [extracellular space] + H2O [cytosol] => ADP C10H12N5O10P2 [cytosol] + Glycine betaine [cytosol] + H+ [cytosol] + Phosphate [cytosol]. Glycine betaine transport via ABC system, encoded by ABAYE3090.

BZ transport
- Benzoate [extracellular space] => Benzoate [cytosol]. Benzoate transport (diffusion), no gene assigned.

Cyanoamino acid metabolism
- N-Carbamoyl-beta-alanine + L-Glutamate + H+ => Gamma-Glutamyl-beta-cyanoalanine in the cytosol. GGGTPP1, encoded by ABAYE2905.
- 3-Aminopropiononitrile + L-Glutamate + H+ => Gamma-Glutamyl-beta-aminopropiononitrile in the cytosol. GGGTPP2, encoded by ABAYE2905.

Glycolysis/Gluconeogensis/Butanoate metabolism
- H+ + Pyruvate + Thiamine diphosphate => 2-(alpha-Hydroxyethyl)thiamine diphosphate + CO2 in the cytosol. Acetolactate synthase (step 1), no gene assigned.

Fatty acid biosynthesis             (nonanoic acid; c9:0)
- 3 Malonyl-[acyl-carrier protein] + 6 NADPH + Propanoyl-ACP => 3 Acyl carrier protein + 3 CO2 + 6 NADP+ + Nonanoyl-ACP in the cytosol. NONACP, encoded by ABAYE1514 or ABAYE1706 or ABAYE2246 or (ABAYE2992 and ABAYE3250 and ABAYE2951 and ABAYE2562 and ABAYE1586).

Fatty acid biosynthesis             (decanoic acid; c10:0)
- Acetyl-ACP + 4 Malonyl-[acyl-carrier protein] + 8 NADPH => 4 Acyl carrier protein + 4 CO2 + Decanoyl acyl carrier protein + 8 NADP+ in the cytosol. DECACP, encoded by ABAYE1514 or ABAYE1706 or ABAYE2246 or (ABAYE2992 and ABAYE3250 and ABAYE2951 and ABAYE2562 and ABAYE1586).

Fatty acid biosynthesis         (undecanoic acid; c11:0)
- 4 Malonyl-[acyl-carrier protein] + 8 NADPH + Propanoyl-ACP => 4 Acyl carrier protein + 4 CO2 + 8 NADP+ + Undecanoyl-ACP in the cytosol. UNDACP, encoded by ABAYE1514 or ABAYE1706 or ABAYE2246 or (ABAYE2992 and ABAYE3250 and ABAYE2951 and ABAYE2562 and ABAYE1586).

Fatty acid biosynthesis         (dodecanoic acid; c12:0)
- Acetyl-ACP + 5 Malonyl-[acyl-carrier protein] + 10 NADPH => 5 Acyl carrier protein + 5 CO2 + Dodecanoyl-ACP + 10 NADP+ in the cytosol. DODECACP, encoded by ABAYE1514 or ABAYE1706 or ABAYE2246 or (ABAYE2992 and ABAYE3250 and ABAYE2951 and ABAYE2562 and ABAYE1586).

Fatty acid biosynthesis           (tridecanoic acid; c13:0)
- 5 Malonyl-[acyl-carrier protein] + 10 NADPH + Propanoyl-ACP => 5 Acyl carrier protein + 5 CO2 + 10 NADP+ + Tridecanoyl-ACP in the cytosol. TRIACP, encoded by ABAYE1514 or ABAYE1706 or ABAYE2246 or (ABAYE2992 and ABAYE3250 and ABAYE2951 and ABAYE2562 and ABAYE1586).

Fatty acid biosynthesis       (tetradecanoic acid; c14:0)
- Acetyl-ACP + 6 Malonyl-[acyl-carrier protein] + 12 NADPH => 6 Acyl carrier protein + 6 CO2 + 12 NADP+ + Tetradecanoyl-ACP in the cytosol. TETACP, encoded by ABAYE1514 or ABAYE1706 or ABAYE2246 or (ABAYE2992 and ABAYE3250 and ABAYE2951 and ABAYE2562 and ABAYE1586).

Fatty acid biosynthesis     (pentadecanoic acid; c15:0)
- 6 Malonyl-[acyl-carrier protein] + 12 NADPH + Propanoyl-ACP => 6 Acyl carrier protein + 6 CO2 + 12 NADP+ + Pentadecanoyl-ACP in the cytosol. PENACP, encoded by ABAYE1514 or ABAYE1706 or ABAYE2246 or (ABAYE2992 and ABAYE3250 and ABAYE2951 and ABAYE2562 and ABAYE1586).

Fatty acid biosynthesis     (pentadecenoic acid; c15:1)
- 6 Malonyl-[acyl-carrier protein] + 11 NADPH + Propanoyl-ACP => 6 Acyl carrier protein + 6 CO2 + 11 NADP+ + Pentadecenoyl-ACP in the cytosol. PENEACP, encoded by ABAYE1514 or ABAYE1706 or ABAYE2246 or (ABAYE2992 and ABAYE3250 and ABAYE2951 and ABAYE2562 and ABAYE1586).

Fatty acid biosynthesis      (hexadecanoic acid; c16:0)
- Acetyl-ACP + 7 Malonyl-[acyl-carrier protein] + 14 NADPH => 7 Acyl carrier protein + 7 CO2 + Hexanoyl acyl carrier protein + 14 NADP+ in the cytosol. HEXACP, encoded by ABAYE1514 or ABAYE1706 or ABAYE2246 or (ABAYE2992 and ABAYE3250 and ABAYE2951 and ABAYE2562 and ABAYE1586).

Fatty acid biosynthesis      (hexadecenoic acid; c16:1)
- Acetyl-ACP + 7 Malonyl-[acyl-carrier protein] + 13 NADPH => 7 Acyl carrier protein + 7 CO2 + Hexadecenoyl-ACP + 13 NADP+ in the cytosol. HEXEACP, encoded by ABAYE1514 or ABAYE1706 or ABAYE2246 or (ABAYE2992 and ABAYE3250 and ABAYE2951 and ABAYE2562 and ABAYE1586).

Fatty acid biosynthesis     (heptadecanoic acid; c17:0)
- 7 Malonyl-[acyl-carrier protein] + 14 NADPH + Propanoyl-ACP => 7 Acyl carrier protein + 7 CO2 + Heptadecanoyl-ACP + 14 NADP+ in the cytosol. HEPACP, encoded by ABAYE1514 or ABAYE1706 or ABAYE2246 or (ABAYE2992 and ABAYE3250 and ABAYE2951 and ABAYE2562 and ABAYE1586).

Fatty acid biosynthesis     (heptadecenoic acid; c17:1)
- 7 Malonyl-[acyl-carrier protein] + 13 NADPH + Propanoyl-ACP => 7 Acyl carrier protein + 7 CO2 + Heptadecenoyl-ACP + 13 NADP+ in the cytosol. HEPEACP, encoded by ABAYE1514 or ABAYE1706 or ABAYE2246 or (ABAYE2992 and ABAYE3250 and ABAYE2951 and ABAYE2562 and ABAYE1586).

Fatty acid biosynthesis      (octadecanoic acid; c18:0)
- Acetyl-ACP + 8 Malonyl-[acyl-carrier protein] + 16 NADPH => 8 Acyl carrier protein + 8 CO2 + 16 NADP+ + Octanoyl acyl carrier protein in the cytosol. OCTACP, encoded by ABAYE1514 or ABAYE1706 or ABAYE2246 or (ABAYE2992 and ABAYE3250 and ABAYE2951 and ABAYE2562 and ABAYE1586).

Fatty acid biosynthesis      (octadecenoic acid; c18:1)
- Acetyl-ACP + 8 Malonyl-[acyl-carrier protein] + 15 NADPH => 8 Acyl carrier protein + 8 CO2 + 15 NADP+ + Octadecenoyl-ACP in the cytosol. OCTEACP, encoded by ABAYE1514 or ABAYE1706 or ABAYE2246 or (ABAYE2992 and ABAYE3250 and ABAYE2951 and ABAYE2562 and ABAYE1586).

Fatty acid biosynthesis     (nonadecanoic acid; c19:0)
- 8 Malonyl-[acyl-carrier protein] + 16 NADPH + Propanoyl-ACP => 8 Acyl carrier protein + 8 CO2 + 16 NADP+ + Nonadecanoyl-ACP in the cytosol. NONAACP, encoded by ABAYE1514 or ABAYE1706 or ABAYE2246 or (ABAYE2992 and ABAYE3250 and ABAYE2951 and ABAYE2562 and ABAYE1586).

Fatty acid biosynthesis     (nonadecenoic acid; c19:1)
- 8 Malonyl-[acyl-carrier protein] + 15 NADPH + Propanoyl-ACP => 8 Acyl carrier protein + 8 CO2 + 15 NADP+ + Nonadecenoyl-ACP in the cytosol. NONEACP, encoded by ABAYE1514 or ABAYE1706 or ABAYE2246 or (ABAYE2992 and ABAYE3250 and ABAYE2951 and ABAYE2562 and ABAYE1586).

Fatty acid biosynthesis          (eicosanoic acid; c20:0)
- Acetyl-ACP + 9 Malonyl-[acyl-carrier protein] + 18 NADPH => 9 Acyl carrier protein + 9 CO2 + Eicosanoyl-ACP + 18 NADP+ in the cytosol. EICACP, encoded by ABAYE1514 or ABAYE1706 or ABAYE2246 or (ABAYE2992 and ABAYE3250 and ABAYE2951 and ABAYE2562 and ABAYE1586).

Transport, Extracellular
- Ammonium [extracellular space] <=> Ammonium [cytosol]. Ammonia reversible transport, encoded by ABAYE0735 or ABAYE3548.
- H2O [extracellular space] <=> H2O [cytosol]. H2O transport via diffusion, no gene assigned.